Fusarium_graminearum_carvefungi_52biomass_shared_interface (JorgeAEP/JorgeEspejel_MasterThesis), a genome-scale metabolic model of Fusarium graminearum: subsystems with one or two reactions
The model file names no subsystems; reactions are grouped by the subsystem or pathway that their identifiers have in BiGG, VMH, KEGG or MetaCyc, so a group may be only a fragment of its pathway.

Furfural degradation
1. hydroxymethylfurfural reductase (1.1.1.-) (UF00011_C)
   2,5-furandimethanol + NAD(1-) <=> H+ + 5-hydroxymethylfurfural + NADH(2-)  (cytosol)

ethylene glycol biosynthesis (engineered)
1. ethylene glycol dehydrogenase (1.1.1.2) (UF00074_C)
   glycolaldehyde + H+ + NADPH(4-) <=> ethylene glycol + NADP(3-)  (cytosol)
   Genes: FGSG_03517 or FGSG_00231 or FGSG_01686 or FGSG_08980 or FGSG_06619

Methane metabolism
1. S-(hydroxymethyl)glutathione dehydrogenase (1.1.1.284) (UF00111_C)
   S-(hydroxymethyl)glutathione(1-) + NAD(1-) => S-formylglutathionate(1-) + H+ + NADH(2-)  (cytosol)
   Genes: XP_011319147.1
2. S-(hydroxymethyl)glutathione formaldehyde-lyase (glutathione-forming)(4.4.1.22) (UF02148_X)
   formaldehyde + reduced glutathione => S-(hydroxymethyl)glutathione(1-) + H+  (peroxisome)
   Genes: XP_011325627.1

formaldehyde oxidation II (glutathione-dependent)
1. S-(hydroxymethyl)glutathione:NADP+ oxidoreductase (1.1.1.284) (UF00112_C)
   S-(hydroxymethyl)glutathione(1-) + NADP(3-) <=> S-formylglutathionate(1-) + H+ + NADPH(4-)  (cytosol)
   Genes: XP_011319147.1

heterolactic fermentation
1. 6-phospho-D-gluconate:NAD+ 2-oxidoreductase (decarboxylating) (1.1.1.343) (UF00131_C)
   6-phosphonatooxy-D-gluconate + NAD(1-) => CO2 + NADH(2-) + D-ribulose 5-phosphate  (cytosol)
   Genes: XP_011316876.1

Butanoate metabolism
1. (R.R)-Butane-2.3-diol:NAD+ oxidoreductase (1.1.1.4) (UF00243_C)
   (R)-acetoin + H+ + NADH(2-) <=> (R,R)-butane-2,3-diol + NAD(1-)  (cytosol)
   Genes: FGSG_03061
2. (R,R)-Butane-2,3-diol:NAD+ oxidoreductase (UF00244_C), EC 1.1.1.4
   meso-butane-2,3-diol + NAD(1-) <=> (R)-acetoin + H+ + NADH(2-)  (cytosol)
   Genes: FGSG_03061

superpathway of branched chain amino acid biosynthesis
1. (R)-2.3-dihydroxy-3-methylbutanoate:NADP+ oxidoreductase (isomerizing) (1.1.1.86|1.1.1.383) (UF00272_M)
   (S)-2-acetolactate + NADPH(4-) => (R)-2,3-dihydroxy-3-methylbutanoate + NADP(3-)  (mitochondrion)
   Genes: XP_011319056.1

Linoleic acid metabolism
1. linoleate:oxygen (8R)-oxidoreductase (1.13.11.60) (UF00332_C)
   (9Z,12Z)-linoleate + dioxygen + H+ => 8(R)-HPODE  (cytosol)
   Genes: FGSG_11146
2. (8R.9Z.12Z)-8-hydroperoxyoctadeca-9.12-dienoate hydroxymutase [(5S.8R.9Z.12Z)-5.8-dihydroxyoctadeca-9.12-dienoate-forming] (5.4.4.5) (UF02232_C)
   8(R)-HPODE => 5S,8R-DiHODE  (cytosol)
   Genes: FGSG_11146

Retinol metabolism
1. beta-carotene:oxygen 15.15'-oxidoreductase (bond-cleaving) (1.13.11.63) (UF00333_C)
   beta-Carotene + dioxygen => 2 All-trans-Retinal  (cytosol)
2. retinal:oxygen oxidoreductase (1.2.3.1) (UF00546_C)
   H2O + dioxygen + All-trans-Retinal => hydrogen peroxide + H+ + retinoate  (cytosol)

Ascorbate and aldarate metabolism
1. myo-Inositol:oxygen oxidoreductase (1.13.99.1) (UF00338_C)
   myo-Inositol + dioxygen => D-glucopyranuronate + H2O + H+  (cytosol)
   Genes: XP_011318717.1

Phenylpropanoid biosynthesis
1. (1.14.13.-) (UF00349_C)
   trans-4-coumarate(1-) + NADPH(4-) + dioxygen + H+ => trans-caffeate + NADP(3-) + H2O  (cytosol)
2. (4.1.1.102) (UF01876_C)
   trans-caffeate + H+ => vinylcatechol + CO2  (cytosol)
   Genes: FGSG_04669

Dioxin degradation
1. salicylate.NADH:oxygen oxidoreductase (1-hydroxylating. decarboxylating) (1.14.13.1) (UF00385_C)
   2 H+ + NADH(2-) + dioxygen + salicylate => Catechol + CO2 + H2O + NAD(1-)  (cytosol)
   Genes: FGSG_09063 or FGSG_00092

Aminobenzoate degradation
1. phenol.NADPH:oxogen oxidoreductase (2-hydroxylating) (1.14.13.7) (UF00402_C)
   H+ + NADPH(4-) + dioxygen + Phenol => Catechol + H2O + NADP(3-)  (cytosol)
   Genes: FGSG_09111 or FGSG_12398

Benzoate degradation
1. benzoate.[reduced NADPH---hemoprotein reductase]:oxygen oxidoreductase (4-hydroxylating) (1.14.14.92) (UF00420_C)
   benzoate(1-) + NADPH(4-) + dioxygen + H+ => 3-hydroxybenzoate + NADP(3-) + H2O  (cytosol)
   Genes: XP_011320736.1 or XP_011319429.1 or FGSG_08079
2. 2.3-dihydroxybenzoate carboxy-lyase (4.1.1.46) (UF01904_C)
   2,3-dihydroxybenzoate + H+ => Catechol + CO2  (cytosol)
   Genes: XP_011328733.1

pyruvate fermentation to acetate and lactate I
1. pyruvate:NAD+ 2-oxidoreductase (CoA-acetylating) (1.2.4.1|1.8.1.4|2.3.1.12) (UF00553_M)
   coenzyme A(4-) + NAD(1-) + pyruvate => acetyl-CoA(4-) + CO2 + NADH(2-)  (mitochondrion)
   Genes: FGSG_05450 or XP_011327838.1

superpathway of cytosolic glycolysis (plants), pyruvate dehydrogenase and TCA cycle
1. 2-Oxoglutarate dehydrogenase complex (1.2.4.2|1.8.1.4|2.3.1.40.5) (UF00554_M), EC 2.3.1.61
   2-oxoglutarate + coenzyme A(4-) + NAD(1-) => CO2 + NADH(2-) + succinyl-CoA  (mitochondrion)
   Genes: FGSG_07970 or FGSG_10947

Tyrosine metabolism
1. L-tyrosine carboxy-lyase (tyramine-forming) (4.1.1.25|4.1.1.28) (UF01888_C)
   H+ + L-tyrosine zwitterion => CO2 + tyraminium(1+)  (cytosol)
   Genes: FGSG_05295
2. Tyramine:oxygen oxidoreductase(deaminating)(flavin-containing) (1.4.3.4|1.4.3.21|1.4.9.2) (UF00753_C)
   H2O + dioxygen + tyraminium(1+) => (4-hydroxyphenyl)acetaldehyde + hydrogen peroxide + ammonium  (cytosol)
   Genes: FGSG_10677

Sulfur metabolism
1. hydrogen-sulfide:NADP+ oxidoreductase (1.8.1.2) (UF00809_C)
   5 H+ + 3 NADPH(4-) + sulfite => 3 H2O + hydrogen sulfide + 3 NADP(3-)  (cytosol)
   Genes: XP_011318410.1
2. ADP:sulfate adenylyltransferase (2.7.7.5) (UF01479_C)
   5'-adenylyl sulfate(2-) + phosphate => ADP(3-) + H+ + sulfate  (cytosol)
   Genes: FGSG_12946

guaiacol biosynthesis
1. S-adenosyl-L-methionine:catechol O-methyltransferase (2.1.1.6) (UF00844_C)
   S-adenosyl-L-methionine zwitterion + Catechol <=> S-adenosyl-L-homocysteine zwitterion + guaiacol + 2 H+  (cytosol)
   Genes: FGSG_07577

Synthesis and degradation of ketone bodies
1. acetyl-CoA:acetoacetyl-CoA C-acetyltransferase (thioester-hydrolysing. carboxymethyl-forming) (2.3.3.10) (UF01063_C)
   acetoacetyl-CoA(4-) + acetyl-CoA(4-) + H2O => coenzyme A(4-) + H+ + (S)-3-hydroxy-3-methylglutaryl-CoA  (cytosol)
   Genes: XP_011328502.1

N-Glycan biosynthesis
1. GDPmannose:dolichyl-phosphate O-D-mannosyltransferase (2.4.1.83) (UF01112_C)
   dolichyl phosphate + GDP-alpha-D-mannose(2-) => dolichyl D-mannosyl phosphate + GDP(3-) + 2 H+  (cytosol)
   Genes: XP_011321609.1

ubiquinol-6 bypass biosynthesis (eukaryotic)
1. (2.5.1.-) (UF01139_M)
   H+ + all-trans-hexaprenyl diphosphate + vanillate => 3-hexaprenyl-4-hydroxy-5-methoxybenzoate + diphosphate(3-)  (mitochondrion)

superpathway of ergosterol biosynthesis I
1. squalene synthase (2.5.1.21) (UF01156_R)
   2 2-trans,6-trans-farnesyl diphosphate(3-) + H+ + NADPH(4-) => NADP(3-) + 2 diphosphate(3-) + squalene  (endoplasmic reticulum)
   Genes: XP_011328364.1

Biotin metabolism
1. S-Adenosyl-L-methionine:8-amino-7-oxononanoate aminotransferase (2.6.1.62) (UF01232_C)
   8-amino-7-oxononanoic acid zwitterion + S-adenosyl-L-methionine zwitterion + H+ <=> S-adenosyl-4-methylthio-2-oxobutanoate + 7,8-diaminononanoate cation  (cytosol)
   Genes: FGSG_09048

sedoheptulose bisphosphate bypass
1. phosphofructokinase (2.7.1.11) (UF01285_C)
   ATP(4-) + sedoheptulose 7-phosphate(2-) => ADP(3-) + H+ + sedoheptulose 1,7-bisphosphate(4-)  (cytosol)
   Genes: XP_011328270.1

Taurine and hypotaurine metabolism
1. ATP:acetate phosphotransferase (2.7.2.1|2.7.2.15) (UF01403_C)
   acetate + ATP(4-) => acetyl phosphate(2-) + ADP(3-)  (cytosol)
   Genes: FGSG_11925
2. 3-Sulfo-L-alanine carboxy-lyase (taurine-forming) (4.1.1.15) (UF01882_C)
   H+ + L-cysteate(1-) => CO2 + taurine zwitterion  (cytosol)
   Genes: XP_011317385.1

polyphosphate metabolism
1. ATP:polyphosphate phosphotransferase (2.7.4.1) (UF01408_C)
   ATP(4-) + H2O => ADP(3-) + 2 H+ + polyphosphate  (cytosol)
   Genes: XP_011316176.1 or FGSG_01432

inositol diphosphates biosynthesis
1. ATP:1D-myo-inositol 1-diphosphate 2.3.4.5.6-pentakisphosphate 5-phosphotransferase (2.7.4.21) (UF01418_C)
   ATP(4-) + H+ + 1-diphospho-1D-myo-inositol 2,3,4,5,6-pentakisphosphate(13-) => ADP(3-) + 1,5-bis(diphospho)-1D-myo-inositol 2,3,4,6-tetrakisphosphate(13-)  (cytosol)
   Genes: FGSG_01647

NAD/NADH phosphorylation and dephosphorylation
1. (3.1.3.-) (UF01607_C)
   H2O + NADPH(4-) => NADH(2-) + phosphate  (cytosol)

firefly bioluminescence
1. (3.2.1.21) (UF01722_C)
   alpha-D-glucose + hydroquinone => arbutin + H2O  (cytosol)
   Genes: FGSG_12712 or FGSG_00166

pyruvate fermentation to ethanol II
1. pyruvate carboxy-lyase (acetaldehyde-forming) (4.1.1.1) (UF01871_C)
   H+ + pyruvate => acetaldehyde + CO2  (cytosol)
   Genes: XP_011319423.1 or XP_011327850.1 or FGSG_03019 or FGSG_13946

pyruvate fermentation to acetoin III
1. pyruvate decarboxylase facilitated (4.1.1.1) (UF01872_C)
   acetaldehyde + H+ + pyruvate => (R)-acetoin + CO2  (cytosol)
   Genes: XP_011319423.1 or XP_011327850.1 or FGSG_03019 or FGSG_13946

C5-Branched dibasic acid metabolism
1. cis-Aconitate carboxy-lyase (4.1.1.6) (UF01910_C)
   cis-aconitate(3-) + H+ => CO2 + itaconate(2-)  (cytosol)
   Genes: FGSG_11140

oleate beta-oxidation (isomerase-dependent, yeast)
1. Delta3-Delta2-enoyl-CoA isomerase (5.3.3.8) (UF02212_X)
   (3Z)-octenoyl-CoA <=> (2E)-octenoyl-CoA  (peroxisome)
   Genes: FGSG_05551 or FGSG_06459

Caprolactam degradation
1. adipate-CoA ligase (6.2.1.-) (UF02266_M)
   adipate(2-) + ATP(4-) + coenzyme A(4-) => adipoyl-CoA(5-) + AMP(2-) + diphosphate(3-)  (mitochondrion)

L-tryptophan degradation XI (mammalian, via kynurenine)
1. spontaneous reaction (UF02907_C)
   4-(2-aminophenyl)-2,4-dioxobutanoate => H2O + kynurenate  (cytosol)